Pathway: Tryptophan metabolism - Gluconobacter oxydans 621H
KEGG pathway gox00380
Organism: Gluconobacter oxydans 621H (Prokaryotes > Bacteria > Alphaproteobacteria > Gluconobacter)
Genes are placed on KEGG's reference pathway by orthology. The organism may not use every step.
Class: Metabolism > Amino acid metabolism

## Reactions
5-Hydroxy-L-tryptophan => Serotonin. 5-Hydroxy-L-tryptophan <=> Serotonin + CO2 (R02701, EC 4.1.1.28). Catalysed by aromatic-L-amino-acid/L-tryptophan decarboxylase: GOX0052.
L-Tryptophan => Tryptamine. L-Tryptophan <=> Tryptamine + CO2 (R00685, EC 4.1.1.105, 4.1.1.28). Catalysed by aromatic-L-amino-acid/L-tryptophan decarboxylase: GOX0052.
3-Hydroxyanthranilate => Cinnavalininate. 2 3-Hydroxyanthranilate + 4 Oxygen <=> Cinnavalininate + 2 Superoxide + 2 Hydrogen peroxide + 2 H+ (R02670, EC 1.11.1.6). Catalysed by catalase: GOX1138.
2-Oxoadipate => Glutaryl-CoA. 2-Oxoadipate + CoA + NAD+ <=> Glutaryl-CoA + CO2 + NADH + H+ (R01933, EC 1.2.1.-). Catalysed by dihydrolipoyl dehydrogenase: GOX2292; 2-oxoglutarate dehydrogenase E2 component (dihydrolipoamide succinyltransferase): GOX1073.
5-Hydroxykynurenine => 5-Hydroxykynurenamine. 5-Hydroxykynurenamine + CO2 <=> 5-Hydroxykynurenine (R04909, EC 4.1.1.28). Catalysed by aromatic-L-amino-acid/L-tryptophan decarboxylase: GOX0052.
